bin3.fa_assembly.RAST.mdl (vicru93/Community-scale-metabolic-modelling-in-AD): Terpenoid backbone biosynthesis
Organism: an organism or community that the file does not name
11 reactions and 14 genes.
The model file names no subsystems; reactions are grouped by the subsystem or pathway that their identifiers have in BiGG, VMH, KEGG or MetaCyc, so a group may be only a fragment of its pathway.

- 2 NADPH + 2 H+ + HMG-CoA => 2 NADP + CoA + Mevalonic acid in the cytosol. (R)-Mevalonate:NADP+ oxidoreductase (CoA acylating) (EC 1.1.1.34), encoded by bin3.fa_assembly.RAST.CDS.1988_mRNA and bin3.fa_assembly.RAST.CDS.1988.
- ATP + Mevalonic acid => ADP + H+ + 5-phosphomevalonate in the cytosol. ATP:(R)-mevalonate 5-phosphotransferase (EC 2.7.1.36), encoded by bin3.fa_assembly.RAST.CDS.3165 and bin3.fa_assembly.RAST.CDS.3165_mRNA.
- ATP + H+ + 5-phosphomevalonate => ADP + 5-diphosphomevalonate in the cytosol. ATP:(R)-5-phosphomevalonate phosphotransferase (EC 2.7.4.2), no gene assigned.
- 5-diphosphomevalonate + ATP => ADP + Phosphate + CO2 + Isopentenyldiphosphate in the cytosol. ATP:(R)-5-diphosphomevalonate carboxy-lyase (adding ATP; isopentenyl-diphosphate-forming) (EC 4.1.1.33), no gene assigned.
- Isopentenyldiphosphate + Farnesyldiphosphate => PPi + H+ + Geranylgeranyl diphosphate in the cytosol. trans,trans-Farnesyl-diphosphate:isopentenyl-diphosphate farnesyltranstransferase (EC 2.5.1.29), encoded by bin3.fa_assembly.RAST.CDS.2587_mRNA and bin3.fa_assembly.RAST.CDS.2587.
- 7 Isopentenyldiphosphate + Geranylgeranyl diphosphate => 7 PPi + 7 H+ + (2Z,6Z,10Z,14Z,18Z,22Z,26Z,30E,34E,38E)-3,7,11,15,19,23,27,31,35,39,43-undecamethyltetratetraconta-2,6,10,14,18,22,26,30,34,38,42-undecaen-1-yl diphosphate in the cytosol. geranylgeranyl-diphosphate:isopentenyl-diphosphate cistransferase (adding 7 isopentenyl units) (EC 2.5.1.89), encoded by bin3.fa_assembly.RAST.CDS.2291_mRNA and bin3.fa_assembly.RAST.CDS.2291.
- Isopentenyldiphosphate <=> DMAPP in the cytosol. Isopentenyl-diphosphate delta3-delta2-isomerase (EC 5.3.3.2), encoded by bin3.fa_assembly.RAST.CDS.3163 and bin3.fa_assembly.RAST.CDS.3163_mRNA.
- Isopentenyldiphosphate + DMAPP => Geranyldiphosphate + PPi + H+ in the cytosol. Dimethylallyl-diphosphate:isopentenyl-diphosphate (EC 2.5.1.1), no gene assigned.
- Isopentenyldiphosphate + Geranyldiphosphate => PPi + H+ + Farnesyldiphosphate in the cytosol. Geranyl-diphosphate:isopentenyl-diphosphate geranyltrans-transferase (EC 2.5.1.10), no gene assigned.
- ATP + H+ + Isopentenyl phosphate <=> ADP + Isopentenyldiphosphate in the cytosol. isopentenyl phosphate kinase (EC 2.7.4.26, 2.7.4.-), encoded by bin3.fa_assembly.RAST.CDS.3164_mRNA and bin3.fa_assembly.RAST.CDS.3164.
- ATP + 4--cytidine5-diphospho-2-C-methyl-D-erythritol => ADP + H+ + 2-phospho-4--cytidine5-diphospho-2-C-methyl-D-erythritol in the cytosol. ATP:4-(Cytidine 5'-diphospho)-2-C-methyl-D-erythritol 2-phosphotransferase (EC 2.7.1.148), encoded by bin3.fa_assembly.RAST.CDS.2431 and bin3.fa_assembly.RAST.CDS.2431_mRNA.

Genes: bin3.fa_assembly.RAST.CDS.2587_mRNA, bin3.fa_assembly.RAST.CDS.2587, bin3.fa_assembly.RAST.CDS.3163, bin3.fa_assembly.RAST.CDS.3163_mRNA, bin3.fa_assembly.RAST.CDS.1988_mRNA, bin3.fa_assembly.RAST.CDS.1988, bin3.fa_assembly.RAST.CDS.2431, bin3.fa_assembly.RAST.CDS.2431_mRNA, bin3.fa_assembly.RAST.CDS.3165, bin3.fa_assembly.RAST.CDS.3165_mRNA, bin3.fa_assembly.RAST.CDS.3164_mRNA, bin3.fa_assembly.RAST.CDS.3164, bin3.fa_assembly.RAST.CDS.2291_mRNA, bin3.fa_assembly.RAST.CDS.2291